One subsystem of SRR9220428.asm1 (Gibbons-Lab/2021_microbiome_course_data), a genome-scale metabolic model of an organism or community that the file does not name: 105 reactions and 112 genes.
The model file names no subsystems; reactions are grouped by the subsystem or pathway that their identifiers have in BiGG, VMH, KEGG or MetaCyc, so a group may be only a fragment of its pathway.

reaction | equation | compartment | EC | gene rule | PMID
Arsenate reductase | Arsenate + 2 Reduced glutathione + 2 H+ -> Arsenite + Oxidized glutathione + H2O | cytosol | 1.20.4.1 | k141_99_214 or (k141_29_88 and k141_80_26) | -
Calcium (Ca+2) transport out via proton antiport (periplasm) | Calcium [cytosol] + H+ [periplasm] -> Calcium [periplasm] + H+ [cytosol] | several | - | k141_135_39 | -
Calcium / sodium antiporter (1:1) | Calcium [cytosol] + Sodium [periplasm] <-> Calcium [periplasm] + Sodium [cytosol] | several | - | k141_162_223 | -
Coprogen(Fe(III)) reductase | 2 Coprogen + Reduced FMN -> 2 Coprogen unloaded (no Fe(III)) + 2 Fe2+ + FMN C17H19N4O9P + 2 H+ | cytosol | - | - | -
Coprogen unloaded secretion | Coprogen unloaded (no Fe(III)) [cytosol] + H+ [periplasm] -> Coprogen unloaded (no Fe(III)) [periplasm] + H+ [cytosol] | several | - | - | -
Coprogen unloaded secretion (extracellular) | Coprogen unloaded (no Fe(III)) [periplasm] + H+ [periplasm] -> Coprogen unloaded (no Fe(III)) [extracellular space] + H+ [cytosol] | several | - | - | -
Iron (Fe+2) transport out via proton antiport (periplasm) | Fe2+ [cytosol] + H+ [periplasm] -> Fe2+ [periplasm] + H+ [cytosol] | several | - | k141_140_66 | -
Iron (II) transport via ABC system (periplasm) | ATP [cytosol] + Fe2+ [periplasm] + H2O [cytosol] -> ADP [cytosol] + Fe2+ [cytosol] + H+ [cytosol] + Phosphate [cytosol] | several | - | k141_68_80 or (k141_101_4 and k141_101_5 and k141_101_6 and k141_101_7) | -
Iron (II) transport in via proton symport (periplasm) | Fe2+ [periplasm] + H+ [periplasm] -> Fe2+ [cytosol] + H+ [cytosol] | several | - | k141_99_125 | -
Iron (+2) transport in via permease (no H+) | Fe2+ [periplasm] -> Fe2+ [cytosol] | several | - | k141_162_74 | -
Ferroxidase | 4 Fe2+ + 4 H+ + O2 -> 4 Iron (Fe3+) + 2 H2O | periplasm | 1.16.3.1 | k141_56_18 or k141_64_3 | -
Iron (III) transport via ABC system (periplasm to cytoplasm) | ATP [cytosol] + Iron (Fe3+) [periplasm] + H2O [cytosol] -> ADP [cytosol] + Iron (Fe3+) [cytosol] + H+ [cytosol] + Phosphate [cytosol] | several | 3.6.3.30 | k141_178_143 or k141_99_148 or (k141_56_70 and k141_99_148) | -
Cuprous Oxidase (Cu+1) | 4 Cu+ + 4 H+ + O2 -> 4 Copper + 2 H2O | periplasm | 1.16.3 | k141_56_18 | -
Copper transport in via permease (no H+) | Copper [periplasm] -> Copper [cytosol] | several | - | k141_162_74 | -
Copper (Cu+2) ABC transporter (periplasm) | ATP [cytosol] + Copper [cytosol] + H2O [cytosol] -> ADP [cytosol] + Copper [periplasm] + H+ [cytosol] + Phosphate [cytosol] | several | 3.6.3.4 | k141_152_95 or k141_68_14 | -
Cyanide sulfurtransferase (periplasmic) | Hydrogen cyanide + Thiosulfate -> H+ + Sulfite + Thiocyanate | periplasm | 2.8.1.1 | k141_106_29 or k141_178_142 | -
23dhbsz3  Fe III import | 2-3-dihydroxybenzoylserine trimer-Fe-III [extracellular space] + H+ [periplasm] -> 2-3-dihydroxybenzoylserine trimer-Fe-III [periplasm] + H+ [cytosol] | several | - | (k141_162_38 and k141_162_39 and k141_171_22 and k141_176_27) or (k141_162_38 and k141_162_39 and k141_171_22 and k141_9_107) | -
23dhbsz3 Fe III transport via ABC system periplasm | ATP [cytosol] + 2-3-dihydroxybenzoylserine trimer-Fe-III [periplasm] + H2O [cytosol] -> ADP [cytosol] + 2-3-dihydroxybenzoylserine trimer-Fe-III [cytosol] + H+ [cytosol] + Phosphate [cytosol] | several | - | k141_176_32 and k141_176_33 and k141_176_34 and k141_176_36 | -
Fe(III)-(2,3-dihydroxybenzoylserine)3 reductase via NADPH | 2 2-3-dihydroxybenzoylserine trimer-Fe-III + Nicotinamide adenine dinucleotide phosphate - reduced -> 2 2-3-dihydroxybenzoylserine trimer + 2 Fe2+ + 3 H+ + Nicotinamide adenine dinucleotide phosphate | cytosol | - | k141_162_102 | -
23DHBS polymer hydrolase | 2-3-dihydroxybenzoylserine trimer + H2O -> 2-3-dihydroxybenzoylserine dimer + 2,3-dihydroxybenzoylserine + H+ | cytosol | - | k141_176_28 | -
23DHBS polymer hydrolase | 2-3-dihydroxybenzoylserine dimer + H2O -> 2 2,3-dihydroxybenzoylserine + H+ | cytosol | - | k141_176_28 | -
Fe3dhbzs3 Fe III reduction and offloading | Flavin adenine dinucleotide reduced + 2 2-3-dihydroxybenzoylserine trimer-Fe-III -> 2 2-3-dihydroxybenzoylserine trimer + Flavin adenine dinucleotide oxidized + 2 Fe2+ + 4 H+ | cytosol | - | k141_176_28 | -
Fe3dhbzs3 Fe III reduction and offloading | 2 2-3-dihydroxybenzoylserine trimer-Fe-III + Reduced FMN -> 2 2-3-dihydroxybenzoylserine trimer + 2 Fe2+ + FMN C17H19N4O9P + 4 H+ | cytosol | - | k141_176_28 | -
Fe3dhbzs3 Fe III reduction and offloading | 2 2-3-dihydroxybenzoylserine trimer-Fe-III + Reduced riboflavin -> 2 2-3-dihydroxybenzoylserine trimer + 2 Fe2+ + 4 H+ + Riboflavin C17H20N4O6 | cytosol | - | k141_176_28 | -
FMNH2-dependent monooxygenase | Reduced FMN + Isethionic acid + O2 -> FMN C17H19N4O9P + Glycolaldehyde + H2O + H+ + Sulfite | cytosol | 1.14.14.5 | k141_34_93 | -
FMNH2-dependent monooxygenase (methanesulfonate) | Reduced FMN + Methanesulfonate + O2 -> Formaldehyde + FMN C17H19N4O9P + H2O + H+ + Sulfite | cytosol | 1.14.14.34, 1.14.14.5 | k141_34_93 | -
FMNH2-dependent monooxygenase (ethanesulfonate) | Ethanesulfonate + Reduced FMN + O2 -> Acetaldehyde + FMN C17H19N4O9P + H2O + H+ + Sulfite | cytosol | - | k141_34_93 | -
FMNH2-dependent monooxygenase (butanesulfonate) | Butanesulfonate + Reduced FMN + O2 -> Butanal + FMN C17H19N4O9P + H2O + H+ + Sulfite | cytosol | 1.14.14.5 | k141_34_93 | -
FMNH2-dependent monooxygenase (sulfoacetate) | Reduced FMN + O2 + Sulfoacetate -> FMN C17H19N4O9P + Glyoxylate + H2O + H+ + Sulfite | cytosol | - | k141_34_93 | -
Ferric-dicitrate reductase via nadph | 2 Fe(III)dicitrate + Nicotinamide adenine dinucleotide phosphate - reduced -> 4 Citrate + 2 Fe2+ + H+ + Nicotinamide adenine dinucleotide phosphate | cytosol | - | k141_162_102 | -
Iron transport from ferric-dicitrate via ABC system (periplasm) | ATP [cytosol] + Fe(III)dicitrate [periplasm] + H2O [cytosol] -> ADP [cytosol] + 2 Citrate [cytosol] + Iron (Fe3+) [cytosol] + H+ [cytosol] + Phosphate [cytosol] | several | - | k141_125_12 or (k141_176_32 and k141_80_14) or (k141_125_12 and k141_125_13 and k141_125_14) or (k141_135_17 and k141_80_13 and k141_80_18) | -
Ferric 2,3-dihydroxybenzoylserine transport via ABC system (periplasm) | ATP [cytosol] + Ferric 2,3-dihydroxybenzoylserine [periplasm] + H2O [cytosol] -> ADP [cytosol] + Ferric 2,3-dihydroxybenzoylserine [cytosol] + H+ [cytosol] + Phosphate [cytosol] | several | - | k141_176_32 and k141_176_33 and k141_176_34 and k141_176_36 | -
Release of Fe(III) from ferric 2,3-dihydroxybenzoylserine | Ferric 2,3-dihydroxybenzoylserine -> 2,3-dihydroxybenzoylserine + Iron (Fe3+) | cytosol | - | - | -
Ferric-dicitrate transport via ABC system (periplasm) | ATP [cytosol] + Fe(III)hydroxamate [periplasm] + H2O [cytosol] -> ADP [cytosol] + Fe(III)hydroxamate [cytosol] + H+ [cytosol] + Phosphate [cytosol] | several | - | k141_125_12 and k141_125_13 and k141_125_14 | -
Fe(III)hydroxamate reductase | 2 Fe(III)hydroxamate + Reduced FMN -> 2 Fe2+ + 2 Fe(III)hydoxamate, unloaded + FMN C17H19N4O9P + 2 H+ | cytosol | - | - | -
Fe(III)hydroxamate unloaded secretion | Fe(III)hydoxamate, unloaded [cytosol] + H+ [periplasm] -> Fe(III)hydoxamate, unloaded [periplasm] + H+ [cytosol] | several | - | - | -
Fe(III)hydroxamate unloaded secretion (extracellular) | Fe(III)hydoxamate, unloaded [periplasm] + H+ [periplasm] -> Fe(III)hydoxamate, unloaded [extracellular space] + H+ [cytosol] | several | - | - | -
Fe-enterobactin transport via ABC system (periplasm) | ATP [cytosol] + Fe-enterobactin [periplasm] + H2O [cytosol] -> ADP [cytosol] + Fe-enterobactin [cytosol] + H+ [cytosol] + Phosphate [cytosol] | several | 3.6.3.34 | k141_176_32 and k141_176_33 and k141_176_34 and k141_176_36 | -
Enterochelin Esterase (Fe containing) | Fe-enterobactin + 3 H2O -> 3 2,3-dihydroxybenzoylserine + Iron (Fe3+) + 2 H+ | cytosol | - | k141_176_28 | -
Enterochelin Esterase (Fe containing) | Fe-enterobactin + H2O + H+ -> 2-3-dihydroxybenzoylserine trimer-Fe-III | cytosol | - | k141_176_28 | -
Fe-enterobactin reduction (Fe(III)-unloading) | Flavin adenine dinucleotide reduced + 2 Fe-enterobactin -> 2 Enterochelin + Flavin adenine dinucleotide oxidized + 2 Fe2+ + 2 H+ | cytosol | - | k141_176_28 | -
Enterochelin Esterase | Enterochelin + 3 H2O -> 3 2,3-dihydroxybenzoylserine + 2 H+ | cytosol | 3.1.1 | k141_176_28 | -
Enterobactin hydrolase | Enterochelin + H2O -> 2-3-dihydroxybenzoylserine trimer | cytosol | - | k141_176_28 | -
Fe-enterobactin reduction (Fe(III)-unloading) | 2 Fe-enterobactin + Reduced FMN -> 2 Enterochelin + 2 Fe2+ + FMN C17H19N4O9P + 2 H+ | cytosol | - | k141_176_28 | -
Fe-enterobactin reduction (Fe(III)-unloading) | 2 Fe-enterobactin + Reduced riboflavin -> 2 Enterochelin + 2 Fe2+ + 2 H+ + Riboflavin C17H20N4O6 | cytosol | - | k141_176_28 | -
Fe-enterobactin reduction via nadph | 2 Fe-enterobactin + Nicotinamide adenine dinucleotide phosphate - reduced -> 2 Enterochelin + 2 Fe2+ + H+ + Nicotinamide adenine dinucleotide phosphate | cytosol | - | k141_162_102 | -
Enterochelin transport (secretion periplasm) | Enterochelin [periplasm] + H+ [periplasm] -> Enterochelin [extracellular space] + H+ [cytosol] | several | - | k141_162_70 | -
Ferroxamine transport via ABC system (periplasm) | ATP [cytosol] + Generic ferrioxamine-Fe-III [periplasm] + H2O [cytosol] -> ADP [cytosol] + Generic ferrioxamine-Fe-III [cytosol] + H+ [cytosol] + Phosphate [cytosol] | several | - | k141_125_12 or (k141_125_12 and k141_125_13 and k141_125_14) or (k141_135_17 and k141_80_13 and k141_80_18) | -
Ferroxamine reductase | Flavin adenine dinucleotide reduced + 2 Generic ferrioxamine-Fe-III -> Flavin adenine dinucleotide oxidized + 2 Fe2+ + 2 Ferroxamine minus Fe(3) + 2 H+ | cytosol | - | k141_127_78 or k141_1_198 | -
Ferroxamine (minus Fe3) secretion (to periplasm) | Ferroxamine minus Fe(3) [cytosol] + H+ [periplasm] -> Ferroxamine minus Fe(3) [periplasm] + H+ [cytosol] | several | - | - | -
Ferroxamine (minus Fe3) secretion (to extracellular) | Ferroxamine minus Fe(3) [periplasm] + H+ [periplasm] -> Ferroxamine minus Fe(3) [extracellular space] + H+ [cytosol] | several | - | - | -
Ferroxamine reductase | 2 Generic ferrioxamine-Fe-III + Reduced FMN -> 2 Fe2+ + 2 Ferroxamine minus Fe(3) + FMN C17H19N4O9P + 2 H+ | cytosol | - | k141_127_78 or k141_1_198 | -
Ferroxamine reductase | 2 Generic ferrioxamine-Fe-III + Reduced riboflavin -> 2 Fe2+ + 2 Ferroxamine minus Fe(3) + 2 H+ + Riboflavin C17H20N4O6 | cytosol | - | k141_127_78 or k141_1_198 | -
Mercury (Hg+2) ABC transporter (periplasm) | ATP [cytosol] + H2O [cytosol] + Mercury charged 2 [cytosol] -> ADP [cytosol] + H+ [cytosol] + Mercury charged 2 [periplasm] + Phosphate [cytosol] | several | - | k141_68_14 | -
Mercury (Hg+2) transport out via proton antiport (periplasm) | H+ [periplasm] + Mercury charged 2 [cytosol] -> H+ [cytosol] + Mercury charged 2 [periplasm] | several | - | k141_140_66 | -
Magnesium (+2) transport in via diffusion | Magnesium [periplasm] -> Magnesium [cytosol] | several | - | k141_106_7 or k141_127_47 | -
Magnesium (Mg+2) ABC transporter (ubtake, periplasm) | ATP [cytosol] + H2O [cytosol] + Magnesium [periplasm] -> ADP [cytosol] + H+ [cytosol] + Magnesium [cytosol] + Phosphate [cytosol] | several | 3.6.3.2 | k141_1_106 or k141_80_12 | -
Molybdate transport via ABC system (periplasm) | ATP [cytosol] + H2O [cytosol] + Molybdate [periplasm] -> ADP [cytosol] + H+ [cytosol] + Molybdate [cytosol] + Phosphate [cytosol] | several | 3.6.3.29 | k141_81_217 or (k141_81_216 and k141_81_217) or (k141_81_216 and k141_81_217 and k141_81_218) or (k141_99_148 and k141_99_149 and k141_99_150) or (k141_140_69 and k141_99_148 and k141_99_149 and k141_99_150) or (k141_99_148 and k141_99_149 and k141_99_150 and k141_99_151) | -
Nitrious oxide transport (diffusion) | Nitrous oxide [periplasm] <-> Nitrous oxide [cytosol] | several | - | none (spontaneous) | -
Sodium proton antiporter (H:NA is 1.5) (periplasm) | 3 H+ [periplasm] + 2 Sodium [cytosol] -> 3 H+ [cytosol] + 2 Sodium [periplasm] | several | - | k141_100_14 or k141_168_1 | -
Sodium proton antiporter (H:NA is 2) (periplasm) | 2 H+ [periplasm] + Sodium [cytosol] -> 2 H+ [cytosol] + Sodium [periplasm] | several | - | k141_56_120 | -
Sodium transport out via proton antiport (cytoplasm to periplasm) | H+ [periplasm] + Sodium [cytosol] -> H+ [cytosol] + Sodium [periplasm] | several | - | k141_135_39 or k141_135_8 or k141_152_90 or k141_68_133 or k141_81_133 | -
Ammonia reversible transport (periplasm) | Ammonium [periplasm] <-> Ammonium [cytosol] | several | - | k141_152_64 (can also be spontaneous) | -
NO transport (diffusion) | Nitric oxide [periplasm] <-> Nitric oxide [cytosol] | several | - | none (spontaneous) | -
O2 transport via diffusion (periplasm) | O2 [periplasm] <-> O2 [cytosol] | several | - | none (spontaneous) | -
Phosphate reversible transport via symport (periplasm) | H+ [periplasm] + Phosphate [periplasm] -> H+ [cytosol] + Phosphate [cytosol] | several | - | k141_162_22 or k141_80_37 | -
Phosphate export via facillated diffusion (periplasm) | Phosphate [cytosol] -> Phosphate [periplasm] | several | - | k141_151_126 | -
Phosphate transport via ABC system (uptake, periplasm) | ATP [cytosol] + H2O [cytosol] + Phosphate [periplasm] -> ADP [cytosol] + H+ [cytosol] + 2 Phosphate [cytosol] | several | 3.6.3.27 | (k141_108_64 and k141_108_65 and k141_108_66) or (k141_108_64 and k141_108_65 and k141_108_66 and k141_108_67) | -
Salmochelin S4 Fe III transport via ABC system periplasm | ATP [cytosol] + H2O [cytosol] + Salmochelin-S4-Fe-III [periplasm] -> ADP [cytosol] + H+ [cytosol] + Phosphate [cytosol] + Salmochelin-S4-Fe-III [cytosol] | several | - | k141_176_32 and k141_176_33 and k141_176_34 and k141_176_36 | -
Salmochelin S4 Fe III reduction Fe III unloading | Reduced FMN + 2 Salmochelin-S4-Fe-III -> 2 Fe2+ + FMN C17H19N4O9P + 4 H+ + 2 Salmochelin-S4 | cytosol | - | - | -
Salmochelin S4 transport secretion periplasm | H+ [periplasm] + Salmochelin-S4 [periplasm] -> H+ [cytosol] + Salmochelin-S4 [extracellular space] | several | - | - | -
Selenite transport via diffusion, cytosol | Selenite [extracellular space] <-> Selenite [cytosol] | several | - | - | -
Selenatenate transport via ABC system (periplasm) | ATP [cytosol] + H2O [cytosol] + Selenate [periplasm] -> ADP [cytosol] + H+ [cytosol] + Phosphate [cytosol] + Selenate [cytosol] | several | - | (k141_121_111 and k141_121_112 and k141_121_113) or (k141_140_69 and k141_99_148 and k141_99_150) or (k141_34_92 and k141_34_94 and k141_34_95) or (k141_140_69 and k141_99_148 and k141_99_149 and k141_99_150) or (k141_99_148 and k141_99_149 and k141_99_150 and k141_99_151) | -
Selenate reductase | Menaquinol 8 + Selenate -> H2O + Menaquinone 8 + Selenite | cytosol | - | k141_50_45 or (k141_60_76 and k141_60_77) or (k141_60_74 and k141_60_75 and k141_60_76 and k141_60_77) | -
Selenate transport via proton symport (periplasm) | 2 H+ [periplasm] + Selenate [periplasm] -> 2 H+ [cytosol] + Selenate [cytosol] | several | - | k141_99_148 and k141_99_149 and k141_99_150 and k141_99_151 | -
Selenite ABC transporter (periplasm) | ATP [cytosol] + H2O [cytosol] + Selenite [periplasm] -> ADP [cytosol] + H+ [cytosol] + Phosphate [cytosol] + Selenite [cytosol] | several | - | (k141_140_69 and k141_99_148 and k141_99_149 and k141_99_150) or (k141_99_148 and k141_99_149 and k141_99_150 and k141_99_151) | -
Selenite transport via proton symport (periplasm) | H+ [periplasm] + Selenite [periplasm] -> H+ [cytosol] + Selenite [cytosol] | several | - | k141_99_148 and k141_99_149 and k141_99_150 and k141_99_151 | -
Sulfate transport in via proton symport (periplasm to cytoplasm) | H+ [periplasm] + Sulfate [periplasm] -> H+ [cytosol] + Sulfate [cytosol] | several | - | k141_135_28 or k141_99_140 | -
Sulfate transport via ABC system (periplasm) | ATP [cytosol] + H2O [cytosol] + Sulfate [periplasm] -> ADP [cytosol] + H+ [cytosol] + Phosphate [cytosol] + Sulfate [cytosol] | several | 3.6.3.25 | (k141_81_216 and k141_81_217 and k141_81_218) or (k141_99_148 and k141_99_149 and k141_99_150) or (k141_140_69 and k141_99_148 and k141_99_149 and k141_99_150) or (k141_99_148 and k141_99_149 and k141_99_150 and k141_99_151) | -
Thiosulfate transport via ABC system (periplasm) | ATP [cytosol] + H2O [cytosol] + Thiosulfate [periplasm] -> ADP [cytosol] + H+ [cytosol] + Phosphate [cytosol] + Thiosulfate [cytosol] | several | 3.6.3.25 | (k141_99_148 and k141_99_149 and k141_99_150) or (k141_140_69 and k141_99_148 and k141_99_149 and k141_99_150) or (k141_99_148 and k141_99_149 and k141_99_150 and k141_99_151) | -
Cadmium (Cd+2) ABC transporter (periplasm) | ATP [cytosol] + Cadmium [cytosol] + H2O [cytosol] -> ADP [cytosol] + Cadmium [periplasm] + H+ [cytosol] + Phosphate [cytosol] | several | 3.6.3.3, 3.6.3.46 | k141_68_14 | -
Cadmium (+2) transport in via permease (no H+) | Cadmium [periplasm] -> Cadmium [cytosol] | several | - | k141_162_74 | -
Cadmium (Cd+2) transport out via proton antiport (periplasm) | Cadmium [cytosol] + H+ [periplasm] -> Cadmium [periplasm] + H+ [cytosol] | several | - | k141_140_66 or k141_180_3 | -
Chloride transport out via proton antiport (2:1) (periplasm) | 2 Chloride [cytosol] + H+ [periplasm] -> 2 Chloride [periplasm] + H+ [cytosol] | several | - | k141_125_16 or k141_60_79 | -
Chloride ion transport in via diffusion (periplasm) | Chloride [periplasm] -> Chloride [cytosol] | several | - | k141_60_79 | -
Cobalt (Co+2) ABC transporter (periplasm) | ATP [cytosol] + Co2+ [cytosol] + H2O [cytosol] -> ADP [cytosol] + Co2+ [periplasm] + H+ [cytosol] + Phosphate [cytosol] | several | - | k141_68_14 or (k141_183_29 and k141_94_34) | -
Cobalt transport in via permease (no H+) | Co2+ [periplasm] -> Co2+ [cytosol] | several | - | k141_106_7 or k141_127_47 or k141_162_74 | -
Cobalt (Co+2) transport out via proton antiport (periplasm) | Co2+ [cytosol] + H+ [periplasm] -> Co2+ [periplasm] + H+ [cytosol] | several | - | k141_140_66 or k141_180_3 | -
Cobalt II transport via ABC system periplasm I | ATP [cytosol] + Co2+ [periplasm] + H2O [cytosol] -> ADP [cytosol] + Co2+ [cytosol] + H+ [cytosol] + Phosphate [cytosol] | several | - | k141_9_151 or (k141_183_29 and k141_94_34) | -
Potassium ABC transporter (periplasm) | ATP [cytosol] + H2O [cytosol] + Potassium [periplasm] -> ADP [cytosol] + H+ [cytosol] + Potassium [cytosol] + Phosphate [cytosol] | several | 3.6.3.10, 3.6.3.12 | (k141_176_117 and k141_176_118 and k141_176_119) or (k141_176_116 and k141_176_117 and k141_176_118 and k141_176_119) | -
Potassium transport out via proton antiport (periplasm) | H+ [periplasm] + Potassium [cytosol] -> H+ [cytosol] + Potassium [periplasm] | several | - | k141_135_39 or k141_135_8 or k141_152_90 or k141_56_89 or k141_68_133 or k141_81_133 or k141_99_25 | -
Potassium transport in via proton symport (periplasm) | H+ [periplasm] + Potassium [periplasm] -> H+ [cytosol] + Potassium [cytosol] | several | - | k141_108_86 or k141_171_24 or k141_64_37 or (k141_106_46 and k141_64_37) or (k141_127_83 and k141_64_37) or (k141_106_46 and k141_127_83 and k141_64_37) | -
Manganese (Mn+2) transport out via proton antiport (periplasm) | H+ [periplasm] + Manganese [cytosol] -> H+ [cytosol] + Manganese [periplasm] | several | - | k141_140_66 or k141_180_3 | -
Manganese transport in via permease (no H+) | Manganese [periplasm] -> Manganese [cytosol] | several | - | k141_162_74 | -
Manganese Mn2 transport via ABC system periplasm | ATP [cytosol] + H2O [cytosol] + Manganese [periplasm] -> ADP [cytosol] + H+ [cytosol] + Manganese [cytosol] + Phosphate [cytosol] | several | 3.6.3.35 | k141_178_39 or (k141_101_6 and k141_178_38) or (k141_101_5 and k141_101_6 and k141_101_7) or (k141_101_4 and k141_101_5 and k141_101_6 and k141_101_7) | -
Nickle (Ni+2) ABC transporter (periplasm) | ATP [cytosol] + H2O [cytosol] + Nickel [cytosol] -> ADP [cytosol] + H+ [cytosol] + Nickel [periplasm] + Phosphate [cytosol] | several | 3.6.3.24 | k141_68_14 or k141_68_3 or k141_68_4 | -
Nickel (+2) transport in via permease (no H+) | Nickel [periplasm] -> Nickel [cytosol] | several | - | k141_106_7 or k141_127_47 | -
Nickle (Ni+2) transport out via proton antiport (periplasm) | H+ [periplasm] + Nickel [cytosol] -> H+ [cytosol] + Nickel [periplasm] | several | - | k141_140_66 or k141_180_3 | -
Nickel transport via ABC system (uptake, periplasm) | ATP [cytosol] + H2O [cytosol] + Nickel [periplasm] -> ADP [cytosol] + H+ [cytosol] + Nickel [cytosol] + Phosphate [cytosol] | several | 3.6.3.24 | k141_1_106 or k141_68_7 or (k141_183_29 and k141_94_34) or (k141_68_3 and k141_68_4 and k141_68_5 and k141_68_6 and k141_68_7) | -
Nitrite transport in via proton symport, reversible (periplasm) | H+ [periplasm] + Nitrite [periplasm] -> H+ [cytosol] + Nitrite [cytosol] | several | - | k141_12_12 or k141_135_47 or k141_68_116 or k141_99_94 | -
Nitrate transport in via nitrite antiport (periplasm) | Nitrite [cytosol] + Nitrate [periplasm] -> Nitrite [periplasm] + Nitrate [cytosol] | several | - | k141_12_12 or k141_135_47 | -
Zinc (Zn+2) ABC transporter, efflux (periplasm) | ATP [cytosol] + H2O [cytosol] + Zinc [cytosol] -> ADP [cytosol] + H+ [cytosol] + Phosphate [cytosol] + Zinc [periplasm] | several | 3.6.3.5 | k141_68_14 | -
Zinc transport in via permease (no H+) | Zinc [periplasm] -> Zinc [cytosol] | several | - | k141_162_74 | -
Zinc (Zn+2) transport out via proton antiport (periplasm) | H+ [periplasm] + Zinc [cytosol] -> H+ [cytosol] + Zinc [periplasm] | several | - | k141_140_66 or k141_180_3 | -
Zinc (Zn+2) transport via ABC system (periplasm) | ATP [cytosol] + H2O [cytosol] + Zinc [periplasm] -> ADP [cytosol] + H+ [cytosol] + Phosphate [cytosol] + Zinc [cytosol] | several | 3.6.3.5 | k141_178_39 or (k141_101_6 and k141_178_38) or (k141_178_38 and k141_178_40) or (k141_178_38 and k141_178_39 and k141_178_40) | -

Genes: k141_99_214, k141_29_88, k141_80_26, k141_135_39, k141_162_223, k141_68_14, k141_140_66, k141_180_3, k141_162_74, k141_125_16, k141_60_79, k141_183_29, k141_94_34, k141_106_7, k141_127_47, k141_56_18, k141_152_95, k141_106_29, k141_178_142, k141_9_151, k141_176_32, k141_176_33, k141_176_34, k141_176_36, k141_162_38, k141_162_39, k141_171_22, k141_176_27, k141_9_107, k141_176_28, k141_34_93, k141_68_80, k141_101_4, k141_101_5, k141_101_6, k141_101_7, k141_99_125, k141_162_102, k141_125_12, k141_80_14, k141_125_13, k141_125_14, k141_135_17, k141_80_13, k141_80_18, k141_178_143, k141_99_148, k141_56_70, k141_162_70, k141_127_78, k141_1_198, k141_64_3, k141_176_117, k141_176_118, k141_176_119, k141_176_116, k141_108_86, k141_171_24, k141_64_37, k141_106_46, k141_127_83, k141_135_8, k141_152_90, k141_56_89, k141_68_133, k141_81_133, k141_99_25, k141_1_106, k141_80_12, k141_178_39, k141_178_38, k141_81_217, k141_81_216, k141_81_218, k141_99_149, k141_99_150, k141_140_69, k141_99_151, k141_100_14, k141_168_1, k141_56_120, k141_152_64, k141_68_3, k141_68_4, k141_68_7, k141_68_5, k141_68_6, k141_12_12, k141_135_47, k141_68_116, k141_99_94, k141_162_22, k141_80_37, k141_151_126, k141_108_64, k141_108_65, k141_108_66, k141_108_67, k141_50_45, k141_60_76, k141_60_77, k141_60_74, k141_60_75, k141_121_111, k141_121_112, k141_121_113, k141_34_92, k141_34_94, k141_34_95, k141_135_28, k141_99_140, k141_178_40

Subsystem: Inorganic Ion Transport and Metabolism